AGORA 1.03 Methylobacterium radiotolerans JCM 2831: Unassigned
Organism: Methylobacterium radiotolerans JCM 2831
6 reactions and 12 genes.

1. Propanoate:CoA ligase (AMP-forming) irreversible
   ATP + H+ + propionate → Propinol adenylate + Diphosphate  (cytosol)
   Genes: g.1428.peg.5128 or g.1428.peg.5158 or g.1428.peg.795 or g.1428.peg.3682

2. Propinol Adenylate:Coa Ligase (AMP-Forming) Ec:6.2.1.17 Ec:6.2.1.1
   Propinol adenylate + CoA ⇌ AMP + H+ + Propanoyl-CoA  (cytosol)
   Genes: g.1428.peg.5128 or g.1428.peg.5158 or g.1428.peg.795 or g.1428.peg.3682

3. D-Glyceraldehyde:NAD+ Oxidoreductase Ec:1.2.1.3
   D-Glyceraldehyde + H2O + NAD+ ⇌ D-glycerate + 2 H+ + NADH  (cytosol)
   Genes: g.1428.peg.5176 or g.1428.peg.4136 or g.1428.peg.2227 or g.1428.peg.407 or g.1428.peg.1534

4. ATP:(R)-Glycerate 3-Phosphotransferase Ec:2.7.1.31
   ATP + D-glycerate → 3-Phospho-D-glycerate + ADP + H+  (cytosol)
   Genes: g.1428.peg.276 or g.1428.peg.420

5. Isocitrate:NADP+ Oxidoreductase (Decarboxylating) Ec:1.1.1.42
   Isocitrate + NADP+ ⇌ oxalatosuccinate(3-) + H+ + NADPH  (cytosol)
   Genes: g.1428.peg.5227

6. Oxalosuccinate:NADP+ Oxidoreductase (Decarboxylating) Ec:1.1.1.42
   oxalatosuccinate(3-) + H+ → 2-Oxoglutarate + CO2  (cytosol)
   Genes: g.1428.peg.5227